Water-water cycle in an organism or community that the file does not name
Subsystem of Model Exported from COBRA Toolbox (emilpaulitz/PCM), a genome-scale metabolic model of an organism or community that the file does not name. It holds 8 reactions and 48 genes.

1. NADH:monodehydroascorbate oxidoreductase, EC 1.6.5.4
   NADH + H+, proton + 2 Monodehydroascorbate -> NAD+ + 2 Ascorbate  (chloroplast)
   Genes: ATTsu_0_1G56910

2. L-ascorbate:hydrogen-peroxide oxidoreductase, EC 1.11.1.11
   Hydrogen peroxide + Ascorbate -> 2 H2O, water + Dehydroascorbate  (chloroplast)
   Genes: ATTsu_0_1G69730 or ATTsu_0_4G16140

3. photosystem II, EC 1.10.3.9
   2 H2O, water [chloroplast] + 4 H+, proton [chloroplast] + 4 Photon [chloroplast] + 2 Plastoquinone-9 [chloroplast] -> O2, oxygen [chloroplast] + 2 Plastoquinol-9 [chloroplast] + 4 H+, proton [thylakoidLumen]
   Genes: (AtCg00020 and AtCg00070 and AtCg00080 and AtCg00220 and AtCg00270 and AtCg00280 and AtCg00300 and AtCg00550 and AtCg00560 and AtCg00570 and AtCg00580 and AtCg00680 and AtCg00690 and AtCg00700 and AtCg00710 and ATTsu_0_1G15550 and ATTsu_0_1G42830 and ATTsu_0_1G60480 and ATTsu_0_1G71240 and ATTsu_0_2G13870 and ATTsu_0_2G29840 and ATTsu_0_3G30400 and (ATTsu_0_3G46560 or ATTsu_0_5G65370) and ATTsu_0_4G14180) or (AtCg00020 and AtCg00070 and AtCg00080 and AtCg00220 and AtCg00270 and AtCg00280 and AtCg00300 and AtCg00550 and AtCg00560 and AtCg00570 and AtCg00580 and AtCg00680 and AtCg00690 and AtCg00700 and AtCg00710 and ATTsu_0_1G15550 and ATTsu_0_1G42830 and ATTsu_0_1G60480 and ATTsu_0_1G71240 and ATTsu_0_2G13870 and ATTsu_0_2G29840 and ATTsu_0_3G30400 and (ATTsu_0_3G46560 or ATTsu_0_5G65370) and ATTsu_0_4G28510) or (AtCg00020 and AtCg00070 and AtCg00080 and AtCg00220 and AtCg00270 and AtCg00280 and AtCg00300 and AtCg00550 and AtCg00560 and AtCg00570 and AtCg00580 and AtCg00680 and AtCg00690 and AtCg00700 and AtCg00710 and ATTsu_0_1G15550 and ATTsu_0_1G42830 and ATTsu_0_1G60480 and ATTsu_0_1G71240 and ATTsu_0_2G13870 and ATTsu_0_2G29840 and ATTsu_0_3G30400 and ATTsu_0_4G14180 and (ATTsu_0_3G46560 or ATTsu_0_5G65370)) or (AtCg00020 and AtCg00070 and AtCg00080 and AtCg00220 and AtCg00270 and AtCg00280 and AtCg00300 and AtCg00550 and AtCg00560 and AtCg00570 and AtCg00580 and AtCg00680 and AtCg00690 and AtCg00700 and AtCg00710 and ATTsu_0_1G15550 and ATTsu_0_1G42830 and ATTsu_0_1G60480 and ATTsu_0_1G71240 and ATTsu_0_2G13870 and ATTsu_0_2G29840 and ATTsu_0_3G30400 and ATTsu_0_4G28510 and (ATTsu_0_3G46560 or ATTsu_0_5G65370))

4. superoxide:superoxide oxidoreductase, EC 1.15.1.1
   2 H+, proton + 2 Superoxide <-> O2, oxygen + Hydrogen peroxide  (chloroplast)
   Genes: ATTsu_0_2G27590

5. Mehler reaction, oxygen reduction from PSI, EC 1.97.1.12
   O2, oxygen + Reduced ferredoxin -> Oxidized ferredoxin + Superoxide  (chloroplast)
   Genes: (AtCg00340 and AtCg00350 and AtCg00510 and AtCg00630 and AtCg01060 and (ATTsu_0_1G12040 or ATTsu_0_4G13010) and ATTsu_0_1G17210 and ATTsu_0_1G37130 and ATTsu_0_1G38050 and (ATTsu_0_1G47900 or ATTsu_0_3G25340) and ATTsu_0_1G51020 and ATTsu_0_2G20090 and ATTsu_0_2G45970 and ATTsu_0_4G19960 and ATTsu_0_5G62730) or (AtCg00340 and AtCg00350 and AtCg00510 and AtCg00630 and AtCg01060 and (ATTsu_0_1G12040 or ATTsu_0_4G13010) and ATTsu_0_1G17210 and ATTsu_0_1G37130 and ATTsu_0_1G38050 and ATTsu_0_1G51020 and ATTsu_0_2G20090 and ATTsu_0_2G45970 and (ATTsu_0_1G47900 or ATTsu_0_3G25340) and ATTsu_0_4G19960 and ATTsu_0_5G62730) or (AtCg00340 and AtCg00350 and AtCg00510 and AtCg00630 and AtCg01060 and (ATTsu_0_1G12040 or ATTsu_0_4G13010) and ATTsu_0_1G17210 and ATTsu_0_1G37130 and ATTsu_0_1G38050 and (ATTsu_0_1G47900 or ATTsu_0_3G25340) and ATTsu_0_1G51020 and ATTsu_0_2G45970 and ATTsu_0_4G19960 and ATTsu_0_4G36070 and ATTsu_0_5G62730) or (AtCg00340 and AtCg00350 and AtCg00510 and AtCg00630 and AtCg01060 and ATTsu_0_1G17210 and ATTsu_0_1G37130 and ATTsu_0_1G38050 and (ATTsu_0_1G47900 or ATTsu_0_3G25340) and ATTsu_0_1G51020 and ATTsu_0_2G20090 and ATTsu_0_2G45970 and (ATTsu_0_1G12040 or ATTsu_0_4G13010) and ATTsu_0_4G19960 and ATTsu_0_5G62730) or (AtCg00340 and AtCg00350 and AtCg00510 and AtCg00630 and AtCg01060 and (ATTsu_0_1G12040 or ATTsu_0_4G13010) and ATTsu_0_1G17210 and ATTsu_0_1G37130 and ATTsu_0_1G38050 and ATTsu_0_1G51020 and ATTsu_0_2G45970 and (ATTsu_0_1G47900 or ATTsu_0_3G25340) and ATTsu_0_4G19960 and ATTsu_0_4G36070 and ATTsu_0_5G62730) or (AtCg00340 and AtCg00350 and AtCg00510 and AtCg00630 and AtCg01060 and ATTsu_0_1G17210 and ATTsu_0_1G37130 and ATTsu_0_1G38050 and ATTsu_0_1G51020 and ATTsu_0_2G20090 and ATTsu_0_2G45970 and (ATTsu_0_1G47900 or ATTsu_0_3G25340) and (ATTsu_0_1G12040 or ATTsu_0_4G13010) and ATTsu_0_4G19960 and ATTsu_0_5G62730) or (AtCg00340 and AtCg00350 and AtCg00510 and AtCg00630 and AtCg01060 and ATTsu_0_1G17210 and ATTsu_0_1G37130 and ATTsu_0_1G38050 and (ATTsu_0_1G47900 or ATTsu_0_3G25340) and ATTsu_0_1G51020 and ATTsu_0_2G45970 and (ATTsu_0_1G12040 or ATTsu_0_4G13010) and ATTsu_0_4G19960 and ATTsu_0_4G36070 and ATTsu_0_5G62730) or (AtCg00340 and AtCg00350 and AtCg00510 and AtCg00630 and AtCg01060 and ATTsu_0_1G17210 and ATTsu_0_1G37130 and ATTsu_0_1G38050 and ATTsu_0_1G51020 and ATTsu_0_2G45970 and (ATTsu_0_1G47900 or ATTsu_0_3G25340) and (ATTsu_0_1G12040 or ATTsu_0_4G13010) and ATTsu_0_4G19960 and ATTsu_0_4G36070 and ATTsu_0_5G62730)

6. photosystem I, EC 1.97.1.12
   Oxidized ferredoxin + Photon + Reduced plastocyanin -> Reduced ferredoxin + Oxidized plastocyanin  (chloroplast)
   Genes: (AtCg00340 and AtCg00350 and AtCg00510 and AtCg00630 and AtCg01060 and (ATTsu_0_1G12040 or ATTsu_0_4G13010) and ATTsu_0_1G17210 and ATTsu_0_1G37130 and ATTsu_0_1G38050 and (ATTsu_0_1G47900 or ATTsu_0_3G25340) and ATTsu_0_1G51020 and ATTsu_0_2G20090 and ATTsu_0_2G45970 and ATTsu_0_4G19960 and ATTsu_0_5G62730) or (AtCg00340 and AtCg00350 and AtCg00510 and AtCg00630 and AtCg01060 and (ATTsu_0_1G12040 or ATTsu_0_4G13010) and ATTsu_0_1G17210 and ATTsu_0_1G37130 and ATTsu_0_1G38050 and ATTsu_0_1G51020 and ATTsu_0_2G20090 and ATTsu_0_2G45970 and (ATTsu_0_1G47900 or ATTsu_0_3G25340) and ATTsu_0_4G19960 and ATTsu_0_5G62730) or (AtCg00340 and AtCg00350 and AtCg00510 and AtCg00630 and AtCg01060 and (ATTsu_0_1G12040 or ATTsu_0_4G13010) and ATTsu_0_1G17210 and ATTsu_0_1G37130 and ATTsu_0_1G38050 and (ATTsu_0_1G47900 or ATTsu_0_3G25340) and ATTsu_0_1G51020 and ATTsu_0_2G45970 and ATTsu_0_4G19960 and ATTsu_0_4G36070 and ATTsu_0_5G62730) or (AtCg00340 and AtCg00350 and AtCg00510 and AtCg00630 and AtCg01060 and ATTsu_0_1G17210 and ATTsu_0_1G37130 and ATTsu_0_1G38050 and (ATTsu_0_1G47900 or ATTsu_0_3G25340) and ATTsu_0_1G51020 and ATTsu_0_2G20090 and ATTsu_0_2G45970 and (ATTsu_0_1G12040 or ATTsu_0_4G13010) and ATTsu_0_4G19960 and ATTsu_0_5G62730) or (AtCg00340 and AtCg00350 and AtCg00510 and AtCg00630 and AtCg01060 and (ATTsu_0_1G12040 or ATTsu_0_4G13010) and ATTsu_0_1G17210 and ATTsu_0_1G37130 and ATTsu_0_1G38050 and ATTsu_0_1G51020 and ATTsu_0_2G45970 and (ATTsu_0_1G47900 or ATTsu_0_3G25340) and ATTsu_0_4G19960 and ATTsu_0_4G36070 and ATTsu_0_5G62730) or (AtCg00340 and AtCg00350 and AtCg00510 and AtCg00630 and AtCg01060 and ATTsu_0_1G17210 and ATTsu_0_1G37130 and ATTsu_0_1G38050 and ATTsu_0_1G51020 and ATTsu_0_2G20090 and ATTsu_0_2G45970 and (ATTsu_0_1G47900 or ATTsu_0_3G25340) and (ATTsu_0_1G12040 or ATTsu_0_4G13010) and ATTsu_0_4G19960 and ATTsu_0_5G62730) or (AtCg00340 and AtCg00350 and AtCg00510 and AtCg00630 and AtCg01060 and ATTsu_0_1G17210 and ATTsu_0_1G37130 and ATTsu_0_1G38050 and (ATTsu_0_1G47900 or ATTsu_0_3G25340) and ATTsu_0_1G51020 and ATTsu_0_2G45970 and (ATTsu_0_1G12040 or ATTsu_0_4G13010) and ATTsu_0_4G19960 and ATTsu_0_4G36070 and ATTsu_0_5G62730) or (AtCg00340 and AtCg00350 and AtCg00510 and AtCg00630 and AtCg01060 and ATTsu_0_1G17210 and ATTsu_0_1G37130 and ATTsu_0_1G38050 and ATTsu_0_1G51020 and ATTsu_0_2G45970 and (ATTsu_0_1G47900 or ATTsu_0_3G25340) and (ATTsu_0_1G12040 or ATTsu_0_4G13010) and ATTsu_0_4G19960 and ATTsu_0_4G36070 and ATTsu_0_5G62730)

7. rxn02280, EC 1.11.1.11
   2 Monodehydroascorbate <-> Ascorbate + Dehydroascorbate  (chloroplast)
   Genes: ATTsu_0_1G69730 or ATTsu_0_4G16140

8. L-ascorbate peroxidase, EC 1.11.1.11
   Hydrogen peroxide + 2 Ascorbate -> 2 H2O, water + 2 Monodehydroascorbate  (chloroplast)
   Genes: ATTsu_0_1G69730 or ATTsu_0_4G16140

Genes: ATTsu_0_1G56910, ATTsu_0_2G27590, ATTsu_0_1G69730, ATTsu_0_4G16140, AtCg00340, AtCg00350, AtCg00510, AtCg00630, AtCg01060, ATTsu_0_1G12040, ATTsu_0_4G13010, ATTsu_0_1G17210, ATTsu_0_1G37130, ATTsu_0_1G38050, ATTsu_0_1G47900, ATTsu_0_3G25340, ATTsu_0_1G51020, ATTsu_0_2G20090, ATTsu_0_2G45970, ATTsu_0_4G19960, ATTsu_0_5G62730, ATTsu_0_4G36070, AtCg00020, AtCg00070, AtCg00080, AtCg00220, AtCg00270, AtCg00280, AtCg00300, AtCg00550, AtCg00560, AtCg00570, AtCg00580, AtCg00680, AtCg00690, AtCg00700, AtCg00710, ATTsu_0_1G15550, ATTsu_0_1G42830, ATTsu_0_1G60480, ATTsu_0_1G71240, ATTsu_0_2G13870, ATTsu_0_2G29840, ATTsu_0_3G30400, ATTsu_0_3G46560, ATTsu_0_5G65370, ATTsu_0_4G14180, ATTsu_0_4G28510